Glutathione metabolism - Sphingopyxis sp. 113P3
KEGG pathway sphp00480
Organism: Sphingopyxis sp. 113P3 (Prokaryotes > Bacteria > Alphaproteobacteria > Sphingopyxis)
Genes are placed on KEGG's reference pathway by orthology. The organism may not use every step.
Class: Metabolism > Metabolism of other amino acids

[Glutathione biosynthesis, glutamate => glutathione (module M00118, complete in this genome)]
Step 1: L-Glutamate => gamma-L-Glutamyl-L-cysteine. ATP + L-Glutamate + L-Cysteine <=> ADP + Orthophosphate + gamma-L-Glutamyl-L-cysteine (R00894, EC 6.3.2.2). Catalysed by glutamate---cysteine ligase: LH20_00240.
Step 2: gamma-L-Glutamyl-L-cysteine => Glutathione. ATP + gamma-L-Glutamyl-L-cysteine + Glycine <=> ADP + Orthophosphate + Glutathione (R00497, EC 6.3.2.3). Catalysed by glutathione synthase: LH20_04370.

[Further reactions]
- NADPH + Glutathione disulfide => NADP+ + Glutathione. 2 Glutathione + NADP+ <=> Glutathione disulfide + NADPH + H+ (R00115, EC 1.8.1.7). Catalysed by glutathione reductase (NADPH): LH20_03800, LH20_11685.
- Glutathione => Glutathione disulfide. Hydrogen peroxide + 2 Glutathione <=> Glutathione disulfide + 2 H2O (R00274, EC 1.11.1.9). Catalysed by glutathione peroxidase: LH20_11490.
- Glutathione => Cys-Gly + L-Glutamate. Glutathione + H2O <=> Cys-Gly + L-Glutamate (R00494, EC 3.4.19.13). Catalysed by gamma-glutamyltranspeptidase / glutathione hydrolase: LH20_00960, LH20_00965, LH20_02635.
- Cys-Gly => Glycine + L-Cysteine. Cys-Gly + H2O <=> L-Cysteine + Glycine (R00899, EC 3.4.11.1, 3.4.11.2). Catalysed by leucyl aminopeptidase: LH20_02805; aminopeptidase N: pepN (LH20_02280).
- Glutathione + L-Amino acid => (5-L-Glutamyl)-L-amino acid + Cys-Gly. Glutathione + L-Amino acid <=> Cys-Gly + (5-L-Glutamyl)-L-amino acid (R01262, EC 2.3.2.2). Catalysed by gamma-glutamyltranspeptidase / glutathione hydrolase: LH20_00960, LH20_00965, LH20_02635.
- RX + Glutathione => R-S-Glutathione. RX + Glutathione <=> Halide + R-S-Glutathione (R03522, EC 2.5.1.18). Catalysed by glutathione S-transferase: LH20_00055, LH20_00095, LH20_00130, LH20_03980, LH20_06865, LH20_07140, LH20_07315, LH20_07395, LH20_08090, LH20_13670, LH20_14325, LH20_17555.
- R-S-Glutathione => R-S-Cysteinylglycine + L-Glutamate. R-S-Glutathione + H2O <=> R-S-Cysteinylglycine + L-Glutamate (R03916, EC 2.3.2.2). Catalysed by gamma-glutamyltranspeptidase / glutathione hydrolase: LH20_00960, LH20_00965, LH20_02635.
- R-S-Cysteinylglycine => S-Substituted L-cysteine + Glycine. R-S-Cysteinylglycine + H2O <=> S-Substituted L-cysteine + Glycine (R04951, EC 3.4.11.1, 3.4.11.2). Catalysed by leucyl aminopeptidase: LH20_02805; aminopeptidase N: pepN.
- Glutathione => Glutathione disulfide. 2 Glutathione + ROOH <=> Glutathione disulfide + H2O + ROH (R12578, EC 1.11.1.27). Catalysed by glutaredoxin/glutathione-dependent peroxiredoxin: LH20_16475.
- NADP+ => NADPH. Isocitrate + NADP+ <=> 2-Oxoglutarate + CO2 + NADPH + H+ (R00267, EC 1.1.1.42). Catalysed by isocitrate dehydrogenase: LH20_14015.
- NADP+ => NADPH. beta-D-Glucose 6-phosphate + NADP+ <=> D-Glucono-1,5-lactone 6-phosphate + NADPH + H+ (R02736, EC 1.1.1.363, 1.1.1.49). Catalysed by glucose-6-phosphate 1-dehydrogenase: LH20_04315.
- L-Ornithine => Putrescine. L-Ornithine <=> Putrescine + CO2 (R00670, EC 4.1.1.17). Catalysed by ornithine decarboxylase: LH20_11590.

[Other genes on the map]
- LH20_11760: aminopeptidase

[Modules complete in this genome]
- Glutathione biosynthesis, glutamate => glutathione (M00118)
